L-lysine degradation VI in an organism or community that the file does not name
Subsystem of ccme_p (ZOROLOLO/Chroococcidiopsis_GEM), a genome-scale metabolic model of an organism or community that the file does not name. It holds 3 reactions and 8 genes.

1. L-2-Aminoadipate-6-semialdehyde:NAD(P)+ 6-oxidoreductase, EC 1.2.1.31
   PPi + alpha-Aminoadipoyl-C6-AMP => ATP + L-2-Aminoadipate  (cytosol)
   Genes: NZ_CP083761_1_2234 or NZ_CP083761_1_2240 or NZ_CP083761_1_2242 or NZ_CP083761_1_2243 or NZ_CP083761_1_2245 or NZ_CP083761_1_2473 or NZ_CP083761_1_3566 or NZ_CP083761_1_3567
   KEGG R03098; MetaNetX MNXR107947

2. L-2-Aminoadipate-6-semialdehyde:NAD+ 6-oxidoreductase, EC 1.2.1.31
   H2O + NAD + 2-Aminoadipate 6-semialdehyde <=> 2 H+ + NADH + L-2-Aminoadipate  (cytosol)
   Genes: NZ_CP083761_1_2234 or NZ_CP083761_1_2240 or NZ_CP083761_1_2242 or NZ_CP083761_1_2243 or NZ_CP083761_1_2245 or NZ_CP083761_1_2473 or NZ_CP083761_1_3566 or NZ_CP083761_1_3567
   KEGG R03102; MetaNetX MNXR95158

3. L-2-Aminoadipate-6-semialdehyde:NADP+ 6-oxidoreductase, EC 1.2.1.31
   H2O + NADP + 2-Aminoadipate 6-semialdehyde <=> 2 H+ + NADPH + L-2-Aminoadipate  (cytosol)
   Genes: NZ_CP083761_1_2234 or NZ_CP083761_1_2240 or NZ_CP083761_1_2242 or NZ_CP083761_1_2243 or NZ_CP083761_1_2245 or NZ_CP083761_1_2473 or NZ_CP083761_1_3566 or NZ_CP083761_1_3567
   KEGG R03103; MetaNetX MNXR107948